Arginine and proline metabolism in Escherichia coli IHE3034
Subsystem of Escherichia_47 (cgj-tang/MAMBO_MCMC_run), a genome-scale metabolic model of Escherichia coli IHE3034. It holds 34 reactions and 44 genes.
The model file names no subsystems; reactions are grouped by the subsystem or pathway that their identifiers have in BiGG, VMH, KEGG or MetaCyc, so a group may be only a fragment of its pathway.

1. Creatinine iminohydrolase (rxn02090_c0), EC 3.5.4.1, 3.5.4.21
   H2O + H+ + Creatinine <-> NH3 + N-Methylhydantoin  (cytosol_0)
   Genes: fig|714962.3.peg.1515

2. 1-Pyrroline-4-hydroxy-2-carboxylate aminohydrolase (decyclizing) (rxn01635_c0), EC 3.5.4.22
   NH3 + 2,5-Dioxopentanoate -> H2O + H+ + 1-Pyrroline-4-hydroxy-2-carboxylate  (cytosol_0)
   Genes: fig|714962.3.peg.404

3. gamma-glutamyl-gamma aminobutyric acid dehydrogenase (rxn05127_c0), EC 1.2.1.-
   H2O + NADP + gamma-glutamyl-gamma-butyraldehyde -> NADPH + 2 H+ + gamma-Glutamyl-GABA  (cytosol_0)
   Genes: fig|714962.3.peg.3892

4. L-Arginine iminohydrolase (rxn00395_c0), EC 3.5.3.6
   H2O + L-Arginine -> NH3 + Citrulline  (cytosol_0)
   Genes: (fig|714962.3.peg.4797) or (fig|714962.3.peg.4797)

5. Proline dehydrogenase (rxn09188_c0), EC 1.5.99.8
   FAD + L-Proline <-> FADH2 + 1-Pyrroline-5-carboxylate  (cytosol_0)
   Genes: fig|714962.3.peg.1080

6. L-Proline:NADP+ 5-oxidoreductase (rxn00931_c0), EC 1.5.1.2
   NADP + L-Proline <-> NADPH + 2 H+ + 1-Pyrroline-5-carboxylate  (cytosol_0)
   Genes: fig|714962.3.peg.373

7. L-Proline:NAD+ 5-oxidoreductase (rxn00929_c0), EC 1.5.1.2
   NAD + L-Proline <-> NADH + 2 H+ + 1-Pyrroline-5-carboxylate  (cytosol_0)
   Genes: fig|714962.3.peg.373

8. N2-Acetyl-L-ornithine:2-oxoglutarate aminotransferase (rxn01637_c0), EC 2.6.1.11
   2-Oxoglutarate + N-Acetylornithine <-> L-Glutamate + 2-Acetamido-5-oxopentanoate  (cytosol_0)
   Genes: fig|714962.3.peg.3811

9. N2-succinyl-L-ornithine:2-oxoglutarate 5-aminotransferase (rxn02944_c0), EC 2.6.1.13, 2.6.1.81
   2-Oxoglutarate + N2-Succinyl-L-ornithine <-> L-Glutamate + N-Succinyl-L-glutamate 5-semialdehyde  (cytosol_0)
   Genes: fig|714962.3.peg.1902

10. ATP:L-glutamate 5-phosphotransferase (rxn00179_c0), EC 2.7.2.11
   ATP + L-Glutamate <-> ADP + L-Glutamyl 5-phosphate  (cytosol_0)
   Genes: (fig|714962.3.peg.267) or (fig|714962.3.peg.3578)

11. L glutamate 5 semialdehyde NADP 5 oxidoreductase phosphorylating (rxn02373_c0), EC 1.2.1.41
   NADPH + H+ + L-Glutamyl 5-phosphate -> NADP + Phosphate + L-Glutamate5-semialdehyde  (cytosol_0)
   Genes: fig|714962.3.peg.268

12. L-glutamate 5-semialdehyde dehydratase (spontaneous) (rxn02374_c0)
   L-Glutamate5-semialdehyde -> H2O + H+ + 1-Pyrroline-5-carboxylate  (cytosol_0)
   Genes: unknown gene

13. L-Glutamate 5-semialdehyde:NAD+ oxidoreductase (rxn00183_c0), EC 1.2.1.88, 1.5.1.12
   H2O + NAD + L-Glutamate5-semialdehyde -> NADH + L-Glutamate + 2 H+  (cytosol_0)
   Genes: fig|714962.3.peg.1080

14. Acetyl-CoA:L-glutamate N-acetyltransferase (rxn00192_c0), EC 2.3.1.1
   Acetyl-CoA + L-Glutamate -> CoA + H+ + N-Acetyl-L-glutamate  (cytosol_0)
   Genes: fig|714962.3.peg.3257

15. ATP:N-acetyl-L-glutamate 5-phosphotransferase (rxn01917_c0), EC 2.7.2.8
   ATP + N-Acetyl-L-glutamate <-> ADP + n-acetylglutamyl-phosphate  (cytosol_0)
   Genes: (fig|714962.3.peg.4468) or (fig|714962.3.peg.4468)

16. N acetyl L glutamate 5 semialdehyde NADP 5 oxidoreductase phosphrylating (rxn02465_c0), EC 1.2.1.38
   NADPH + H+ + n-acetylglutamyl-phosphate -> NADP + Phosphate + 2-Acetamido-5-oxopentanoate  (cytosol_0)
   Genes: fig|714962.3.peg.4467

17. putrescine:2-oxoglutarate aminotransferase (rxn00856_c0), EC 2.6.1.29, 2.6.1.82
   2-Oxoglutarate + Putrescine <-> L-Glutamate + 4-Aminobutanal  (cytosol_0)
   Genes: fig|714962.3.peg.3541

18. N-succinyl-L-glutamate amidohydrolase (rxn00291_c0), EC 3.5.1.96
   H2O + N-Succinyl-L-glutamate <-> L-Glutamate + Succinate  (cytosol_0)
   Genes: (fig|714962.3.peg.1898) or (fig|714962.3.peg.1898)

19. 4-aminobutanal:NAD+ 1-oxidoreductase (rxn01851_c0), EC 1.2.1.-, 1.2.1.19, 1.2.1.3
   H2O + NAD + 4-Aminobutanal -> NADH + 2 H+ + GABA  (cytosol_0)
   Genes: (fig|714962.3.peg.1635) or (fig|714962.3.peg.3892) or (fig|714962.3.peg.1610)

20. 4-Guanidinobutanoate amidinohydrolase (rxn01462_c0), EC 3.5.3.7
   H2O + 4-Guanidinobutanoate <-> Urea + GABA  (cytosol_0)
   Genes: fig|714962.3.peg.340

21. L Arginine 4 aminobutanoate amidinotransferase (rxn01461_c0), EC 2.1.4.1
   L-Arginine + GABA <-> Ornithine + 4-Guanidinobutanoate  (cytosol_0)
   Genes: (fig|714962.3.peg.7) or (fig|714962.3.peg.2815) or (fig|714962.3.peg.832) or (fig|714962.3.peg.4456)

22. L ornithine carboxy lyase putrescine forming (rxn00470_c0), EC 4.1.1.17
   Ornithine + H+ -> CO2 + Putrescine  (cytosol_0)
   Genes: ((fig|714962.3.peg.3391) or (fig|714962.3.peg.713)) or (fig|714962.3.peg.3277)

23. N2-Acetyl-L-ornithine amidohydrolase (rxn00469_c0), EC 3.5.1.14, 3.5.1.16
   H2O + N-Acetylornithine <-> Acetate + Ornithine  (cytosol_0)
   Genes: (fig|714962.3.peg.4466) or ((fig|714962.3.peg.482) or (fig|714962.3.peg.1703))

24. Carbamoyl-phosphate:L-ornithine carbamoyltransferase (rxn01019_c0), EC 2.1.3.3
   Ornithine + Carbamoylphosphate -> Phosphate + H+ + Citrulline  (cytosol_0)
   Genes: (fig|714962.3.peg.4795) or (fig|714962.3.peg.4800)

25. N-succinyl-L-glutamate 5-semialdehyde:NAD+ oxidoreductase (rxn03422_c0), EC 1.2.1.-, 1.2.1.71
   H2O + NAD + N-Succinyl-L-glutamate 5-semialdehyde -> NADH + 2 H+ + N-Succinyl-L-glutamate  (cytosol_0)
   Genes: fig|714962.3.peg.1900

26. 4-Guanidinobutanamide amidohydrolase (rxn02275_c0), EC 3.5.1.4
   H2O + 4-Guanidinobutanamide -> NH3 + 4-Guanidinobutanoate  (cytosol_0)
   Genes: fig|714962.3.peg.245

27. L arginine carboxy lyase agmatine forming (rxn00405_c0), EC 4.1.1.19
   L-Arginine + H+ -> CO2 + Agmatine  (cytosol_0)
   Genes: ((fig|714962.3.peg.4659) or (fig|714962.3.peg.4658)) or (fig|714962.3.peg.3364)

28. Agmatine amidinohydrolase (rxn00858_c0), EC 3.5.3.11
   H2O + Agmatine -> Urea + Putrescine  (cytosol_0)
   Genes: fig|714962.3.peg.3362

29. succinyl-CoA:L-arginine N2-succinyltransferase (rxn00601_c0), EC 2.3.1.109
   L-Arginine + Succinyl-CoA -> CoA + H+ + N2-Succinyl-L-arginine  (cytosol_0)
   Genes: fig|714962.3.peg.1901

30. N2-succinyl-L-arginine iminohydrolase (decarboxylating) (rxn02927_c0), EC 2.6.1.69, 3.5.3.23
   2 H2O + 2 H+ + N2-Succinyl-L-arginine -> CO2 + 2 NH3 + N2-Succinyl-L-ornithine  (cytosol_0)
   Genes: (fig|714962.3.peg.1899) or (fig|714962.3.peg.4797)

31. carbamoyl-phosphate:N2-acetyl-L-ornithine carbamoyltransferase (rxn05012_c0), EC 2.1.3.9
   Carbamoylphosphate + N-Acetylornithine -> Phosphate + H+ + N-Acetyl-L-citrulline  (cytosol_0)
   Genes: (fig|714962.3.peg.4319) or (fig|714962.3.peg.3360) or (fig|714962.3.peg.2816)

32. trans 4 Hydroxy L proline acceptor oxidoreductase (rxn02359_c0), EC 1.5.-.-
   FAD + trans-4-Hydroxy-L-proline <-> FADH2 + 3-Hydroxy-L-1-pyrroline-5-carboxylate  (cytosol_0)
   Genes: fig|714962.3.peg.1080

33. rxn05126 (rxn05126_c0), EC 1.2.1.-
   H2O + NAD + gamma-glutamyl-gamma-butyraldehyde -> NADH + 2 H+ + gamma-Glutamyl-GABA  (cytosol_0)
   Genes: fig|714962.3.peg.3892

34. Urea-1-carboxylate amidohydrolase (rxn00002_c0), EC 3.5.1.54
   H2O + 3 H+ + Allophanate -> 2 CO2 + 2 NH3  (cytosol_0)
   Genes: (fig|714962.3.peg.726) and (fig|714962.3.peg.725)